glycine biosynthesis II in Bifidobacterium margollesii
Subsystem of 2020964.0 (lanl/friendlyNets), a genome-scale metabolic model of Bifidobacterium margollesii. It holds 3 reactions.
The model file names no subsystems; reactions are grouped by the subsystem or pathway that their identifiers have in BiGG, VMH, KEGG or MetaCyc, so a group may be only a fragment of its pathway.

- DIHYDROLIPOYL-GCVH + NAD → PROTEIN-LIPOYLLYSINE + NADH + H+ in the cytosol. RXN-8629 (EC 1.8.1.4), no gene assigned.
- Glycine + H+ + PROTEIN-LIPOYLLYSINE → CO2 + AMINOMETHYLDIHYDROLIPOYL-GCVH in the cytosol. glycine:H-protein-lipoyllysine oxidoreductase (decarboxylating, acceptor-amino-methylating) (EC 1.4.4.2), no gene assigned.
- AMINOMETHYLDIHYDROLIPOYL-GCVH + Tetrahydrofolate → NH3 + 5-10-Methylenetetrahydrofolate + DIHYDROLIPOYL-GCVH in the cytosol. [protein]-8-S-aminomethyldihydrolipoyllysine:tetrahydrofolate aminomethyltransferase (ammonia-forming) (EC 2.1.2.10), no gene assigned.